Lreu_merged (Lactobacillus_reuteri_MM41A_GEM), a genome-scale metabolic model of Limosilactobacillus reuteri: subsystems with one or two reactions
The model file names no subsystems; reactions are grouped by the subsystem or pathway that their identifiers have in BiGG, VMH, KEGG or MetaCyc, so a group may be only a fragment of its pathway.

Valine, leucine, and isoleucine metabolism
1. 2-aceto-2-hydroxybutanoate synthase (ACHBS), EC 2.2.1.6
   2-Oxobutanoate + H+ + Pyruvate → (S)-2-Aceto-2-hydroxybutanoate + CO2  (cytosol)
   Genes: (b3670_missing and MBLCLPDI_00138) or (b0077_missing and b0078_missing)
2. Acetolactate synthase (ACLS), EC 2.2.1.6
   H+ + 2 Pyruvate → (S)-2-Acetolactate + CO2  (cytosol)
   Genes: (LLMG_RS06470_missing or LLMG_RS06480_missing or LLMG_RS06485_missing or MBLCLPDI_00138) or ((b0077_missing and b0078_missing) or (b3670_missing and MBLCLPDI_00138))

Carbohydrate Metabolism
1. Acetolactate decarboxylase (ACLDC), EC 4.1.1.5
   (S)-2-Acetolactate + H+ → R Acetoin + CO2  (cytosol)
   Genes: LLMG_RS07390_missing or MBLCLPDI_00139

Butanoate metabolism
1. Acetoin dehydrogenase (ACTD), EC 1.1.1.303
   R Acetoin + NAD+ ⇌ Diacetyl + H+ + NADH  (cytosol)
   Genes: MBLCLPDI_01601

Nucleotides and nucleic acids
1. Deoxycytidine kinase (ADADir), EC 2.7.1.145, 2.7.1.213, 2.7.1.74
   ATP + Deoxycytidine ⇌ ADP + DCMP + H+  (cytosol)
   Genes: MBLCLPDI_01350
2. Deoxyinosine kinase (DINSK)
   ATP + Deoxyinosine → ADP + DIMP  (cytosol)
   Genes: MBLCLPDI_01655 or MBLCLPDI_01425

IMP Biosynthesis
1. Phosphoribosylaminoimidazole carboxylase (AIRCr), EC 4.1.1.21
   5-amino-1-(5-phospho-D-ribosyl)imidazole + CO2 → 5-amino-1-(5-phospho-D-ribosyl)imidazole-4-carboxylate + H+  (cytosol)
   Genes: (MBLCLPDI_00141 and MBLCLPDI_00140) or (MBLCLPDI_01598 and MBLCLPDI_00140)

Tryptophan metabolism
1. Tryptophan transaminase (TRPTA), EC 2.6.1.27
   2-Oxoglutarate + L-Tryptophan ⇌ L-Glutamate + Indolepyruvate  (cytosol)
   Genes: (MBLCLPDI_00832) or (MBLCLPDI_00048 or MBLCLPDI_00699)

Amino acids and related molecules
1. Tetrahydrodipicolinate acetyltransferase (APATi), EC 2.3.1.-, 2.3.1.89
   Acetyl-CoA + H2O + 2,3,4,5-Tetrahydrodipicolinate ⇌ N Acetyl L 2 amino 6 oxopimelate + CoA  (cytosol)
   Genes: MBLCLPDI_00695
2. Formylmethionine deformylase (FMETDF), EC 3.5.1.31
   N Formyl L methionine + H2O → Formate + L-Methionine  (cytosol)
   Genes: MBLCLPDI_01359 or MBLCLPDI_00712

Tyrosine, Tryptophan, and Phenylalanine Metabolism
1. Tyrosine transaminase (TYRTA), EC 2.6.1.1, 2.6.1.5, 2.6.1.57, 2.6.1.9
   2-Oxoglutarate + L-Tyrosine ⇌ 3-(4-Hydroxyphenyl)pyruvate + L-Glutamate  (cytosol)
   Genes: ((MBLCLPDI_00832 or LLMG_RS10105_missing) or LLMG_RS06585_missing) or (MBLCLPDI_00048 or MBLCLPDI_00699 or lp_1739_missing)
2. Phenylalanine transaminase (PHETA1), EC 2.6.1.1, 2.6.1.42, 2.6.1.5, 2.6.1.57, 2.6.1.58, 2.6.1.9
   2-Oxoglutarate + L-Phenylalanine ⇌ L-Glutamate + Phenylpyruvate  (cytosol)
   Genes: ((MBLCLPDI_00832 or LLMG_RS10105_missing) or LLMG_RS06585_missing) or (MBLCLPDI_00048 or MBLCLPDI_00699 or lp_1739_missing)

Benzoate degradation
1. 4 carboxymuconolactone decarboxylase (CMLDC), EC 4.1.1.44
   4-Carboxymuconolactone → 5-Oxo-4,5-dihydrofuran-2-acetate + CO2 + H+  (cytosol)
   Genes: LLMG_RS11185_missing or MBLCLPDI_02076

Membrane bioenergetics
1. Menaquinol oxidase  71 protons (CYTB_B2)
   2 H+ [cytosol] + Menaquinol 7 [cytosol] + 0.5 O2 [cytosol] → H2O [cytosol] + 2 H+ [extracellular space] + Menaquinone 7 [cytosol]
   Genes: MBLCLPDI_00557 and MBLCLPDI_00556 and MBLCLPDI_00555 and MBLCLPDI_00558 Closed in the default model.
2. NADH dehydrogenase  Menaquinone 7  no proton (NADH4)
   H+ + Menaquinone 7 + NADH → Menaquinol 7 + NAD+  (cytosol)
   Genes: (MBLCLPDI_00559 or LLMG_RS08715_missing) or (MBLCLPDI_00559 or lp_1069_missing) Closed in the default model.

Other function
1. Methionyl tRNA formyltransferase (FMETTRS_1), EC 2.1.2.9
   10-Formyltetrahydrofolate + L-Methionyl-tRNA (Met) → N-Formylmethionyl-tRNA + 5,6,7,8-Tetrahydrofolate  (cytosol)
   Genes: MBLCLPDI_01304

Galactose metabolism
1. Galactose 1 phosphate uridylyltransferase (GALT), EC 2.7.7.10, 2.7.7.64
   Alpha-D-Galactose 1-phosphate + H+ + UTP ⇌ Diphosphate + UDPgalactose  (cytosol)
   Genes: MBLCLPDI_01932
2. Raffinose galactohydrolase (RAFGH), EC 3.2.1, 3.2.1.22
   H2O [cytosol] + Raffinose [default] → D-Galactose [cytosol] + Sucrose [default]
   Genes: MBLCLPDI_00997

Glutamate metabolism
1. Glutamine synthetase (GLNS), EC 6.3.1.2
   ATP + L-Glutamate + Ammonium → ADP + L-Glutamine + H+ + Phosphate  (cytosol)
   Genes: MBLCLPDI_01337
2. Glutaminase (GLUN), EC 1.4.1.13, 1.4.7.1, 3.5.1.2, 3.5.1.38, 4.3.3.6, 6.3.4.2, 6.3.5.2, 6.3.5.4, 6.3.5.5
   L-Glutamine + H2O → L-Glutamate + Ammonium  (cytosol)
   Genes: MBLCLPDI_01389 or b1524_missing

Carbohydrates and related molecules
1. Gluconokinase (GNKr), EC 2.7.1.12
   ATP + D Gluconate → 6-Phospho-D-gluconate + ADP + H+  (cytosol)
   Genes: MBLCLPDI_00882
2. B phosphoglucomutase (PGMT_B), EC 5.4.2.6
   Beta D glucose 6 phosphate ⇌ Beta D Glucose 1 phosphate  (cytosol)
   Genes: MBLCLPDI_00060 or lp_0066_missing

Cholesterol metabolism
1. Hydroxymethylglutaryl CoA synthase (HMGCOAS), EC 2.3.3.10
   CoA + H+ + Hydroxymethylglutaryl CoA ⇌ Acetoacetyl-CoA + Acetyl-CoA + H2O  (cytosol)
   Genes: MBLCLPDI_00761

Starch and sucrose metabolism
1. Maltose phosphorylase (MPL), EC 2.4.1.8
   Maltose + Phosphate ⇌ Beta D Glucose 1 phosphate + D-Glucose  (cytosol)
   Genes: (MBLCLPDI_00059 or LLMG_RS02310_missing) or (lp_0181_missing or lp_0028_missing or MBLCLPDI_00059 or lp_3530_missing)

Nicotinate and nicotinamide metabolism
1. NAPRTase (rev) (NAPRT), EC 2.4.2.11
   H+ + Nicotinate + 5-Phospho-alpha-D-ribose 1-diphosphate → Nicotinate D-ribonucleotide + Diphosphate  (cytosol)
   Genes: MBLCLPDI_00168 or MBLCLPDI_00310

Vitamins and Cofactor Biosynthesis
1. Phosphopantothenate-cysteine ligase (PPNCL), EC 6.3.2.5
   D-4'-Phosphopantothenate + CTP + L-Cysteine → N-((R)-4-Phosphopantothenoyl)-L-cysteine + CDP + H+ + Phosphate  (cytosol)
   Genes: MBLCLPDI_01306

Histidine metabolism
1. Phosphoribosylpyrophosphate synthetase (PRPPS), EC 2.7.6.1
   ATP + Alpha-D-Ribose 5-phosphate ⇌ AMP + H+ + 5-Phospho-alpha-D-ribose 1-diphosphate  (cytosol)
   Genes: (MBLCLPDI_00239 or LLMG_RS10225_missing) or (MBLCLPDI_00239 or MBLCLPDI_00691)

PEP-dependent transporter
1. D-sorbitol transport via PEP:Pyr PTS (SBTpts)
   Phosphoenolpyruvate [cytosol] + D-Sorbitol [extracellular space] → Pyruvate [cytosol] + D-Sorbitol 6-phosphate [cytosol]
   Genes: (MBLCLPDI_01476 and MBLCLPDI_01475) or (((lp_3652_missing and lp_3653_missing and lp_3654_missing) or (lp_3618_missing and lp_3619_missing and lp_3620_missing)) and MBLCLPDI_01476 and MBLCLPDI_00506)

Thiamine metabolism
1. Thiamine diphosphokinase (TMDPK), EC 2.7.6.2
   ATP + Thiamin → AMP + H+ + Thiamine diphosphate  (cytosol)
   Genes: MBLCLPDI_01298
2. 4 amino 5 hydroxymethyl 2 methylpyrimidine synthetase (AHMMPS)
   5-amino-1-(5-phospho-D-ribosyl)imidazole + H2O → 4-Amino-5-hydroxymethyl-2-methylpyrimidine + Glycolaldehyde + 0.5 O2 + Phosphate  (cytosol)
   Genes: (LLMG_RS07320_missing or MBLCLPDI_00098) or (lp_3492_missing or lp_1072_missing or MBLCLPDI_00098)

Biomass and maintenance functions
1. Nucleoside-triphosphatase (ATP) (NTP1), EC 3.6.1.15, 3.6.1.3, 3.6.1.5, 3.6.1.8, 3.6.3.1, 3.6.3.10, 3.6.3.11, 3.6.3.12, 3.6.3.14, 3.6.3.15, 3.6.3.16, 3.6.3.17, 3.6.3.18, 3.6.3.19, 3.6.3.2, 3.6.3.20, 3.6.3.21, 3.6.3.22, 3.6.3.23, 3.6.3.24, 3.6.3.25, 3.6.3.26, 3.6.3.27, 3.6.3.28, 3.6.3.29, 3.6.3.3, 3.6.3.30, 3.6.3.31, 3.6.3.32, 3.6.3.33, 3.6.3.34, 3.6.3.35, 3.6.3.36, 3.6.3.37, 3.6.3.38, 3.6.3.39, 3.6.3.4, 3.6.3.40, 3.6.3.41, 3.6.3.42, 3.6.3.43, 3.6.3.44, 3.6.3.46, 3.6.3.47, 3.6.3.48, 3.6.3.49, 3.6.3.5, 3.6.3.50, 3.6.3.51, 3.6.3.52, 3.6.3.53, 3.6.3.54, 3.6.3.6, 3.6.3.7, 3.6.3.8, 3.6.3.9, 3.6.4.1, 3.6.4.10, 3.6.4.11, 3.6.4.12, 3.6.4.13, 3.6.4.2, 3.6.4.3, 3.6.4.4, 3.6.4.5, 3.6.4.6, 3.6.4.7, 3.6.4.8, 3.6.4.9
   ATP + H2O → ADP + H+ + Phosphate  (cytosol)
   Genes: b0650_missing or MBLCLPDI_01300

Folate biosynthesis
1. dihydroneopterin aldolase (DHNPA)
   Dihydroneopterin [default] → 2 Amino 4 hydroxy 6 hydroxymethyl 7 8 dihydropteridine [cytosol] + Glycolaldehyde [cytosol]
   Genes: MBLCLPDI_01416

Glyoxylate Metabolism
1. glycerate kinase (GLYCK), EC 2.7.1.31
   ATP + (R)-Glycerate → 3-Phospho-D-glycerate + ADP + H+  (cytosol)
   Genes: MBLCLPDI_00704

Translation
1. pseudouridylate synthase (PSUDS)
   Alpha-D-Ribose 5-phosphate + Uracil → H2O + Pseudouridine 5 phosphate  (cytosol)
   Genes: (MBLCLPDI_01604 or MBLCLPDI_00786 or llmg_2518_missing or MBLCLPDI_00650 or MBLCLPDI_01016 or MBLCLPDI_01985 or MBLCLPDI_00845) or (MBLCLPDI_01016 or MBLCLPDI_01985 or MBLCLPDI_01604 or MBLCLPDI_00845 or MBLCLPDI_01678 or lp_1319_missing or MBLCLPDI_00786 or MBLCLPDI_00650)

Fructose and mannose metabolism
1. D sorbitol dehydrogenase (SBTD_D2), EC 1.1.1.14, 1.1.1.15
   NAD+ [cytosol] + D-Sorbitol [default] → D-Fructose [cytosol] + H+ [cytosol] + NADH [cytosol]
   Genes: MBLCLPDI_02022